Path2Models BMID000000140512: alpha-Linolenic acid metabolism
Organism: Natrialba magadii (strain ATCC 43099 / DSM 3394 / NCIMB 2190 / MS3)
9 reactions and 18 genes.
The model assigns no subsystems; reactions are grouped by the KEGG pathway of their KEGG reaction, so a group may be only a fragment of its pathway. Arrows are two-way because the pipeline did not curate directions.

reaction | equation | compartment | EC | gene rule | PMID
MNXR17658_i: R07899 | CoA + OPC4-3-ketoacyl-CoA <=> acetyl-CoA(4-) + jasmonoyl-CoA | intracellular | 2.3.1.16 | NMAG_RS10115 [Nmag_2116] or NMAG_RS13980 [Nmag_2900] or MetaCyc_GJAP_2516_MONOMER or MetaCyc_GJAP_3021_MONOMER or MetaCyc_GJAP_2145_MONOMER or MetaCyc_GJAP_2946_MONOMER or MetaCyc_GJAP_3462_MONOMER | -
MNXR17654_i: R07895 | CoA + OPC6-3-ketoacyl-CoA <=> acetyl-CoA(4-) + OPC4-CoA | intracellular | 2.3.1.16 | NMAG_RS10115 [Nmag_2116] or NMAG_RS13980 [Nmag_2900] or MetaCyc_GJAP_2516_MONOMER or MetaCyc_GJAP_3021_MONOMER or MetaCyc_GJAP_2145_MONOMER or MetaCyc_GJAP_2946_MONOMER or MetaCyc_GJAP_3462_MONOMER | -
MNXR17650_i: R07891 | CoA + OPC8-3-ketoacyl-CoA <=> acetyl-CoA(4-) + OPC6-CoA | intracellular | 2.3.1.16 | NMAG_RS10115 [Nmag_2116] or NMAG_RS13980 [Nmag_2900] or MetaCyc_GJAP_2516_MONOMER or MetaCyc_GJAP_3021_MONOMER or MetaCyc_GJAP_2145_MONOMER or MetaCyc_GJAP_2946_MONOMER or MetaCyc_GJAP_3462_MONOMER | -
MNXR17649_i: R07890 | H(+) + NADH(2-) + OPC8-3-ketoacyl-CoA <=> OPC8-3-hydroxyacyl-CoA + NAD(+) | intracellular | 1.1.1.211, 1.1.1.35 | MetaCyc_GJAP_3976_MONOMER or MetaCyc_GJAP_1051_MONOMER or MetaCyc_GJAP_3154_MONOMER or MetaCyc_GJAP_3463_MONOMER | -
MNXR17648_i: R07889 | H2O + OPC8-trans-2-enoyl-CoA <=> OPC8-3-hydroxyacyl-CoA | intracellular | 4.2.1.17, 4.2.1.74 | MetaCyc_GJAP_826_MONOMER or MetaCyc_GJAP_829_MONOMER or MetaCyc_GJAP_1048_MONOMER or MetaCyc_GJAP_2890_MONOMER or MetaCyc_GJAP_2943_MONOMER or MetaCyc_GJAP_3145_MONOMER or MetaCyc_GJAP_3523_MONOMER | -
MNXR17653_i: R07894 | H(+) + NADH(2-) + OPC6-3-ketoacyl-CoA <=> OPC6-3-hydroxyacyl-CoA + NAD(+) | intracellular | 1.1.1.211, 1.1.1.35 | MetaCyc_GJAP_3976_MONOMER or MetaCyc_GJAP_1051_MONOMER or MetaCyc_GJAP_3154_MONOMER or MetaCyc_GJAP_3463_MONOMER | -
MNXR17652_i: R07893 | H2O + OPC6-trans-2-enoyl-CoA <=> OPC6-3-hydroxyacyl-CoA | intracellular | 4.2.1.17, 4.2.1.74 | MetaCyc_GJAP_826_MONOMER or MetaCyc_GJAP_829_MONOMER or MetaCyc_GJAP_1048_MONOMER or MetaCyc_GJAP_2890_MONOMER or MetaCyc_GJAP_2943_MONOMER or MetaCyc_GJAP_3145_MONOMER or MetaCyc_GJAP_3523_MONOMER | -
MNXR17657_i: R07898 | H(+) + NADH(2-) + OPC4-3-ketoacyl-CoA <=> OPC4-3-hydroxyacyl-CoA + NAD(+) | intracellular | 1.1.1.211, 1.1.1.35 | MetaCyc_GJAP_3976_MONOMER or MetaCyc_GJAP_1051_MONOMER or MetaCyc_GJAP_3154_MONOMER or MetaCyc_GJAP_3463_MONOMER | -
MNXR17656_i: R07897 | H2O + OPC4-trans-2-enoyl-CoA <=> OPC4-3-hydroxyacyl-CoA | intracellular | 4.2.1.17, 4.2.1.74 | MetaCyc_GJAP_826_MONOMER or MetaCyc_GJAP_829_MONOMER or MetaCyc_GJAP_1048_MONOMER or MetaCyc_GJAP_2890_MONOMER or MetaCyc_GJAP_2943_MONOMER or MetaCyc_GJAP_3145_MONOMER or MetaCyc_GJAP_3523_MONOMER | -